Drug metabolism in Helicobacter pylori 83
Subsystem of AGORA2 Helicobacter pylori 83, a genome-scale metabolic model of Helicobacter pylori 83, version 2.01. It holds 4 reactions and 1 gene.
Reactions are grouped by the subsystem they have in other AGORA2 strains.

1. Chloramphenicol Microbiota nitroreduction (CAP_NR)
   Chloramphenicol + H+ + NADPH <-> H2O + NADP+ + Nitrosochloramphenicol  (cytoplasm)
   Genes: 585538.3.720.peg

2. Cytochrome Cbb3 oxidase (Ubiquinol), periplasmatic (CCOuqpp)
   4 H+ [cytoplasm] + 0.5 O2 [cytoplasm] + Ubiquinol-8 [cytoplasm] -> H2O [cytoplasm] + 4 H+ [periplasm] + Ubiquinone-8 [cytoplasm]

3. Clonazepam Microbiota nitroreduction (CZP_NR)
   Clonazepam + 3 H+ + 3 NADPH <-> 7-Aminoclonazepam + 2 H2O + 3 NADP+  (cytoplasm)
   Genes: 585538.3.720.peg

4. Nitrazepam Microbiota nitroreduction (NZP_NR)
   3 H+ + 3 NADPH + Nitrazepam, Benzalin, Neozepam <-> 7-Amino Nitrozepam + 2 H2O + 3 NADP+  (cytoplasm)
   Genes: 585538.3.720.peg